One subsystem of EMBL GEMs Paenibacillus daejeonensis DSM 15491, a genome-scale metabolic model of Paenibacillus daejeonensis DSM 15491: 3 reactions and 6 genes.
The model file names no subsystems; reactions are grouped by the subsystem or pathway that their identifiers have in BiGG, VMH, KEGG or MetaCyc, so a group may be only a fragment of its pathway.

1. B-ketoacyl synthetase (octadecanoate), EC 2.3.1.41
   Acetyl-CoA + 23 H+ + 8 Malonyl-CoA + 16 NADPH → 8 CO2 + 9 CoA + 7 H2O + 16 NADP+ + Octadecanoate (n-C18:0)  (cytosol)
   Genes: (WP_020615327.1 and WP_026297061.1) or (WP_020615325.1 and WP_020615326.1 and WP_020615327.1 and WP_020617936.1 and WP_020619714.1 and WP_026297061.1)

2. B-ketoacyl synthetase (n-C18:1)
   Acetyl-CoA + 22 H+ + 8 Malonyl-CoA + 15 NADPH → 8 CO2 + 9 CoA + 7 H2O + 15 NADP+ + Octadecenoate (n-C18:1)  (cytosol)
   Genes: (WP_020615327.1 and WP_026297061.1) or (WP_020615325.1 and WP_020615326.1 and WP_020615327.1 and WP_020617936.1 and WP_020619714.1 and WP_026297061.1)

3. B-ketoacyl synthetase (n-C16:1)
   Acetyl-CoA + 19 H+ + 7 Malonyl-CoA + 13 NADPH → 7 CO2 + 8 CoA + 6 H2O + Hexadecenoate (n-C16:1) + 13 NADP+  (cytosol)
   Genes: (WP_020615327.1 and WP_026297061.1) or (WP_020615325.1 and WP_020615326.1 and WP_020615327.1 and WP_020617936.1 and WP_020619714.1 and WP_026297061.1)

Subsystem: Fatty acid synthesis